Central Metabolism in Bradyrhizobium diazoefficiens USDA 110
Subsystem of EMBL GEMs Bradyrhizobium diazoefficiens USDA 110, a genome-scale metabolic model of Bradyrhizobium diazoefficiens USDA 110. It holds 5 reactions and 11 genes.
The model file names no subsystems; reactions are grouped by the subsystem or pathway that their identifiers have in BiGG, VMH, KEGG or MetaCyc, so a group may be only a fragment of its pathway.

1. Glycerol-3-phosphate dehydrogenase (FAD), EC 1.1.99.5
   FAD + Glycerol 3-phosphate → Dihydroxyacetone phosphate + FADH2  (cytosol)
   Genes: NP_769076.1

2. Gamma-hydroxybutyrate dehydrogenase (NADPH), EC 1.1.1.-, 1.1.1.
   H+ + NADPH + Succinic semialdehyde ⇌ Gamma-hydroxybutyrate + NADP+  (cytosol)
   Genes: NP_769320.1

3. Inositol 2-dehydrogenase, EC 1.1.1.18
   Myo-Inositol + NAD+ → H+ + NADH + 2-Inosose  (cytosol)
   Genes: NP_769480.1 or NP_770032.1 or NP_772076.1 or NP_772558.1

4. 3-oxoacid CoA-transferase (Succinyl-CoA: acetoacetate), EC 2.8.3.5
   Acetoacetate + Succinyl-CoA → Acetoacetyl-CoA + Succinate  (cytosol)
   Genes: NP_773430.1 or NP_773732.1 or NP_773733.1 or (NP_773732.1 and NP_773733.1)

5. Pyruvate,phosphate dikinase., EC 2.7.9.1
   ATP + Phosphate + Pyruvate → AMP + H+ + Phosphoenolpyruvate + Diphosphate  (cytosol)
   Genes: NP_769155.1 or NP_769178.1

Genes: NP_769076.1, NP_769320.1, NP_769480.1, NP_770032.1, NP_772076.1, NP_772558.1, NP_773430.1, NP_773732.1, NP_773733.1, NP_769155.1, NP_769178.1